Exchange and demand reactions in an organism or community that the file does not name
Subsystem of jenkinson1 (ICB-DCM/solverstudy), a genome-scale metabolic model of an organism or community that the file does not name. It holds 1 reaction.

Boundary reactions, extracellular volume, enters the system: EGFR.